Tyrosine, Tryptophan, and Phenylalanine Metabolism in Escherichia coli str. K-12 substr. MG1655
Subsystem of iML1515_NMN_ED_anaerobic (SystemsBioinformatics/CatProductsAnalysis), a genome-scale metabolic model of Escherichia coli str. K-12 substr. MG1655. It holds 24 reactions and 24 genes.
The model file names no subsystems; reactions are grouped by the subsystem or pathway that their identifiers have in BiGG, VMH, KEGG or MetaCyc, so a group may be only a fragment of its pathway.

1. 3-deoxy-D-arabino-heptulosonate 7-phosphate synthetase, EC 2.5.1.54
   D-Erythrose 4-phosphate + H2O + Phosphoenolpyruvate => 2-Dehydro-3-deoxy-D-arabino-heptonate 7-phosphate + Phosphate  (cytosol)
   Genes: aroF [b2601] or aroG [b0754] or aroH [b1704]
   Rhea 14718, 14719; KEGG R01826; MetaNetX MNXR97218

2. 3-dehydroquinate synthase, EC 4.2.3.4
   2-Dehydro-3-deoxy-D-arabino-heptonate 7-phosphate => 3-Dehydroquinate + Phosphate  (cytosol)
   Genes: aroB [b3389]
   Rhea 21968, 21970; KEGG R03083; MetaNetX MNXR97447

3. 3-dehydroquinate dehydratase, irreversible, EC 4.2.1.10
   3-Dehydroquinate => 3-Dehydroshikimate + H2O  (cytosol)
   Genes: aroD [b1693]
   Rhea 21099, 21097; KEGG R03084; MetaNetX MNXR97449

4. Shikimate dehydrogenase, EC 1.1.1.25, 1.1.1.282
   3-Dehydroshikimate + H+ + Nicotinamide adenine dinucleotide phosphate - reduced <=> Nicotinamide adenine dinucleotide phosphate + Shikimate  (cytosol)
   Genes: aroE [b3281] or ydiB [b1692]
   Rhea 17739, 17738; KEGG R02413; MetaNetX MNXR104378

5. Shikimate kinase, EC 2.7.1.71
   ATP + Shikimate => ADP + H+ + Shikimate 5-phosphate  (cytosol)
   Genes: aroK [b3390] or aroL [b0388]
   Rhea 13121, 13122; KEGG R02412; MetaNetX MNXR104379

6. 3-phosphoshikimate 1-carboxyvinyltransferase, EC 2.5.1.19
   Phosphoenolpyruvate + Shikimate 5-phosphate <=> 5-O-(1-Carboxyvinyl)-3-phosphoshikimate + Phosphate  (cytosol)
   Genes: aroA [b0908]
   Rhea 21259, 21257; KEGG R03460; MetaNetX MNXR103226

7. Chorismate synthase, EC 4.2.3.5
   5-O-(1-Carboxyvinyl)-3-phosphoshikimate => Chorismate + Phosphate  (cytosol)
   Genes: aroC [b2329]
   Rhea 21020, 21023; KEGG R01714; MetaNetX MNXR96709

8. Anthranilate synthase, EC 4.1.3.27
   Chorismate + L-Glutamine => Anthranilate + L-Glutamate + H+ + Pyruvate  (cytosol)
   Genes: trpD [b1263] and trpE [b1264]
   Rhea 21734, 21733; KEGG R00986; MetaNetX MNXR95843

9. Anthranilate phosphoribosyltransferase, EC 2.4.2.18
   Anthranilate + 5-Phospho-alpha-D-ribose 1-diphosphate => Diphosphate + N-(5-Phospho-D-ribosyl)anthranilate  (cytosol)
   Genes: trpD [b1263]
   Rhea 11771, 11770; KEGG R01073; MetaNetX MNXR95842

10. Phosphoribosylanthranilate isomerase (irreversible), EC 5.3.1.24
   N-(5-Phospho-D-ribosyl)anthranilate => 1-(2-Carboxyphenylamino)-1-deoxy-D-ribulose 5-phosphate  (cytosol)
   Genes: trpC [b1262]
   Rhea 21543, 21542; KEGG R03509; MetaNetX MNXR103156

11. Indole-3-glycerol-phosphate synthase, EC 4.1.1.48
   1-(2-Carboxyphenylamino)-1-deoxy-D-ribulose 5-phosphate + H+ => C'-(3-Indolyl)-glycerol 3-phosphate + CO2 + H2O  (cytosol)
   Genes: trpC [b1262]
   Rhea 23476, 23479; KEGG R03508; MetaNetX MNXR100814

12. Tryptophan synthase (indoleglycerol phosphate), EC 4.1.2.8, 4.2.1.20
   C'-(3-Indolyl)-glycerol 3-phosphate => Glyceraldehyde 3-phosphate + Indole  (cytosol)
   Genes: trpA [b1260] and trpB [b1261]
   Rhea 14082, 14081; KEGG R02340; MetaNetX MNXR99889

13. Tryptophanase (L-tryptophan), EC 4.1.99.1
   H2O + L-Tryptophan <=> Indole + Ammonium + Pyruvate  (cytosol)
   Genes: tnaA [b3708]
   Rhea 19556, 19553; KEGG R00673; MetaNetX MNXR104941

14. Tryptophan synthase (indole), EC 4.2.1.122, 4.2.1.20
   Indole + L-Serine => H2O + L-Tryptophan  (cytosol)
   Genes: trpA [b1260] and trpB [b1261]
   Rhea 26436, 26435; KEGG R00674; MetaNetX MNXR104946

15. Tryptophan synthase (indoleglycerol phosphate), EC 4.2.1.20
   C'-(3-Indolyl)-glycerol 3-phosphate + L-Serine => Glyceraldehyde 3-phosphate + H2O + L-Tryptophan  (cytosol)
   Genes: trpA [b1260] and trpB [b1261]
   Rhea 10535, 10533; KEGG R02722; MetaNetX MNXR104343

16. Acetyl-CoA:anthranilate acetyltransferase
   Acetyl-CoA + Anthranilate => N-Acetylanthranilate + Coenzyme A  (cytosol)
   Genes: nhoA [b1463]
   Rhea 28551, 28550; MetaNetX MNXR95213

17. Phenylalanine transaminase, EC 2.6.1.57, 2.6.1.5, 2.6.1.9, 2.6.1.1
   2-Oxoglutarate + L-Phenylalanine <=> L-Glutamate + Phenylpyruvate  (cytosol)
   Genes: tyrB [b4054] or aspC [b0928] or ilvE [b3770]
   Rhea 25153, 25155; KEGG R00694; MetaNetX MNXR126234

18. Tyrosine transaminase, EC 2.6.1.57, 2.6.1.5, 2.6.1.9, 2.6.1.1
   2-Oxoglutarate + L-Tyrosine <=> 3-(4-Hydroxyphenyl)pyruvate + L-Glutamate  (cytosol)
   Genes: tyrB [b4054] or aspC [b0928] or ilvE [b3770]
   Rhea 15094, 15096; KEGG R00734; MetaNetX MNXR105000

19. Chorismate mutase, EC 5.4.99.5
   Chorismate => Prephenate  (cytosol)
   Genes: pheA [b2599] or tyrA [b2600]
   Rhea 13897, 13899; KEGG R01715; MetaNetX MNXR96708

20. Prephenate dehydratase, EC 4.2.1.91, 4.2.1.51
   H+ + Prephenate => CO2 + H2O + Phenylpyruvate  (cytosol)
   Genes: pheA [b2599]
   Rhea 21648, 21649; KEGG R01373; MetaNetX MNXR126086

21. Prephenate dehydrogenase, EC 1.3.1.12
   Nicotinamide adenine dinucleotide + Prephenate => 3-(4-Hydroxyphenyl)pyruvate + CO2 + Nicotinamide adenine dinucleotide - reduced  (cytosol)
   Genes: tyrA [b2600]
   Rhea 13872, 13870; KEGG R01728; MetaNetX MNXR103121

22. Phospho-L-tyrosine phosphatase (periplasmic)
   H2O + Phosphotyrosine => Phosphate + L-Tyrosine  (periplasm)
   Genes: aphA [b4055]
   Rhea 30866, 30863; MetaNetX MNXR104998

23. Quinate dehydrogenase (NADP)
   Nicotinamide adenine dinucleotide phosphate + Quinate => 3-Dehydroquinate + 2 H+ + Nicotinamide adenine dinucleotide phosphate - reduced  (cytosol)
   Genes: ydiB [b1692]

24. Quinate dehydrogenase, EC 1.1.1.24, 1.1.1.282
   Nicotinamide adenine dinucleotide + Quinate => 3-Dehydroquinate + 2 H+ + Nicotinamide adenine dinucleotide - reduced  (cytosol)
   Genes: ydiB [b1692]
   Rhea 22365, 22367; KEGG R01872; MetaNetX MNXR103398